iMM904_peroxisome_gpd1-updated_fbc2 (silicolife/yeastchassis): Transport  Mitochondrial
Organism: Saccharomyces cerevisiae S288C
121 reactions and 21 genes.

1. 2 Dehydro 3 deoxy D arabino heptonate7 phohsphate mitochondrial transport via diffusion (2DDA7Ptm)
   2 Dehydro 3 deoxy D arabino heptonate 7 phosphate [cytosol] ⇌ 2 Dehydro 3 deoxy D arabino heptonate 7 phosphate [mitochondria]

2. 2 Dehydropantoate mitochondrial transport (2DHPtm)
   2 Dehydropantoate [cytosol] ⇌ 2 Dehydropantoate [mitochondria]

3. 2 Methylbutanal transport mitochondrial (2MBALDtm)
   2 methylbutyraldehyde [cytosol] ⇌ 2 methylbutyraldehyde [mitochondria]

4. 2 methyl 1 butanol transport mitochondrial (2MBTOHtm)
   2 methyl 1 butanol [cytosol] ⇌ 2 methyl 1 butanol [mitochondria]

5. 2 methylpropanal transport mitochondrial (2MPPALtm)
   2 methylpropanal [cytosol] ⇌ 2 methylpropanal [mitochondria]

6. 2obut transporter mitochondrial (2OBUTtm)
   2 Oxobutanoate [cytosol] ⇌ 2 Oxobutanoate [mitochondria]

7. 2 oxoadipate transport out of mitochondria via diffusion (2OXOADPtim)
   2 Oxoadipate [mitochondria] → 2 Oxoadipate [cytosol]

8. 2 phenylethanol reversible transport mitochondrial (2PHETOHtm)
   2 phenylethanol [mitochondria] ⇌ 2 phenylethanol [cytosol]

9. 3 4 hydroxyphenyl pyruvate mitochondrial transport via proton symport (34HPPt2m)
   3 4 Hydroxyphenyl pyruvate [cytosol] + H [cytosol] ⇌ 3 4 Hydroxyphenyl pyruvate [mitochondria] + H [mitochondria]

10. 2 Isopropylmalate transport diffusion mitochondrial (3C3HMPtm)
   3 Carboxy 3 hydroxy 4 methylpentanoate [cytosol] ⇌ 3 Carboxy 3 hydroxy 4 methylpentanoate [mitochondria]

11. 3 Carboxy 4 methyl 2 oxopentanoate transport diffusion mitochondrial (3C4MOPtm)
   3 Carboxy 4 methyl 2 oxopentanoate [cytosol] ⇌ 3 Carboxy 4 methyl 2 oxopentanoate [mitochondria]

12. 3 Hexaprenyl 4 5 dihydroxybenzoate transport mitochondrial (3DH5HPBtm)
   3 Hexaprenyl 4 5 dihydroxybenzoate [cytosol] ⇌ 3 Hexaprenyl 4 5 dihydroxybenzoate [mitochondria]

13. 3 methylbutanal transport mitochondrial (3MBALDtm)
   3 Methylbutanal [cytosol] ⇌ 3 Methylbutanal [mitochondria]

14. 3 methyl 2 oxobutanoate transport diffusion mitochondrial (3MOBtm)
   3 Methyl 2 oxobutanoate [cytosol] ⇌ 3 Methyl 2 oxobutanoate [mitochondria]

15. 3 Methyl 2 oxopentanoate transport diffusion mitochondrial (3MOPtm)
   S 3 Methyl 2 oxopentanoate [cytosol] ⇌ S 3 Methyl 2 oxopentanoate [mitochondria]

16. 3 Octaprenyl 4 hydroxybenzoate mitochondrial transport (3OPHB_5tm)
   3 Hexaprenyl 4 hydroxybenzoate [cytosol] ⇌ 3 Hexaprenyl 4 hydroxybenzoate [mitochondria]

17. 4 aminobutanal mitochondrial transport via diffusion (4ABUTNtm)
   4 Aminobutanal [cytosol] ⇌ 4 Aminobutanal [mitochondria]

18. 4 aminobutanoate mitochondrial transport via diffusion (4ABUTtm)
   4 Aminobutanoate [cytosol] ⇌ 4 Aminobutanoate [mitochondria]

19. 4 Aminobenzoate mitochondrial transport via diffusion (4ABZtm)
   4 Aminobenzoate [cytosol] ⇌ 4 Aminobenzoate [mitochondria]

20. 4 hydroxy 2 oxoglutarate mitochondrial transport via diffusion (4H2OGLTtm)
   4 Hydroxy 2 oxoglutarate [cytosol] ⇌ 4 Hydroxy 2 oxoglutarate [mitochondria]

21. 4 Hydroxybenzoate mitochondrial transport (4HBZtm)
   4 Hydroxybenzoate [cytosol] ⇌ 4 Hydroxybenzoate [mitochondria]

22. trans 4 hydroxy L proline mitochondrial transport via diffusion (4HPRO_LTtm)
   trans 4 Hydroxy L proline [cytosol] ⇌ trans 4 Hydroxy L proline [mitochondria]

23. 5 Aminolevulinate mitochondrial transport (5AOPtm)
   5 Amino 4 oxopentanoate [cytosol] ⇌ 5 Amino 4 oxopentanoate [mitochondria]

24. acetaldehyde mitochondrial diffusion (ACALDtm)
   Acetaldehyde [mitochondria] ⇌ Acetaldehyde [cytosol]

25. O acetylcarnintine transport into mitochondria via diffusion (ACRNtm)
   O Acetylcarnitine [cytosol] → O Acetylcarnitine [mitochondria]

26. acetate transport mitochondrial (ACtm)
   Acetate [cytosol] ⇌ Acetate [mitochondria]

27. adenine reversible transport mitochondria (ADEtm)
   Adenine [cytosol] ⇌ Adenine [mitochondria]

28. S adenosyl L homocysteine reversible transport mitochondrial (AHCYStm)
   S Adenosyl L homocysteine [cytosol] ⇌ S Adenosyl L homocysteine [mitochondria]

29. Alanine transport from mitochondia to cytoplasm (ALAtmi)
   L Alanine [mitochondria] → L Alanine [cytosol]

30. S Adenosyl L methionine reversible transport mitochondrial (AMETtm)
   S Adenosyl L methionine [cytosol] ⇌ S Adenosyl L methionine [mitochondria]
   Genes: PET8 [YNL003C]

31. arginine mitochondrial transport via proton symport (ARGt2m)
   L Arginine [cytosol] + H [cytosol] ⇌ L Arginine [mitochondria] + H [mitochondria]

32. asparagine mitochondrial transport via proton transport (ASNt2m)
   L Asparagine [cytosol] + H [cytosol] ⇌ L Asparagine [mitochondria] + H [mitochondria]

33. ADPATP transporter mitochondrial (ATPtm_H)
   ADP [cytosol] + H [cytosol] + ATP [mitochondria] → ATP [cytosol] + ADP [mitochondria] + H [mitochondria]
   Genes: PET9 [YBL030C] or AAC3 [YBR085W] or AAC1 [YMR056C]

34. citrate transport mitochondrial (CITtbm)
   Citrate [cytosol] + Phosphoenolpyruvate [mitochondria] ⇌ Phosphoenolpyruvate [cytosol] + Citrate [mitochondria]
   Genes: CTP1 [YBR291C]

35. citrate transport mitochondrial (CITtam)
   Citrate [cytosol] + L Malate [mitochondria] ⇌ L Malate [cytosol] + Citrate [mitochondria]
   Genes: unknown gene or CTP1 [YBR291C]

36. citrate transport mitochondrial (CITtcm)
   Citrate [cytosol] + Isocitrate [mitochondria] ⇌ Isocitrate [cytosol] + Citrate [mitochondria]
   Genes: CTP1 [YBR291C]

37. malate transport mitochondrial (MALtm)
   L Malate [cytosol] + Phosphate [mitochondria] → Phosphate [cytosol] + L Malate [mitochondria]
   Genes: DIC1 [YLR348C]

38. CO2 transport diffusion mitochondrial (CO2tm)
   CO2 [cytosol] ⇌ CO2 [mitochondria]

39. CoA transporter mitochondrial irreversible (COAtim)
   CoA [cytosol] → CoA [mitochondria]
   Genes: LEU5 [YHR002W]

40. carnithine acetylcarnithine carrier mitochondrial (CRNCARtm)
   O Acetylcarnitine [cytosol] + L Carnitine [mitochondria] → L Carnitine [cytosol] + O Acetylcarnitine [mitochondria]
   Genes: CRC1 [YOR100C]

41. L carnitine transport out of mitochondria via diffusion (CRNtim)
   L Carnitine [mitochondria] → L Carnitine [cytosol]

42. CTPCMP antiport (CTPtm)
   CTP [cytosol] + 2 H [cytosol] + CMP [mitochondria] → CMP [cytosol] + CTP [mitochondria] + 2 H [mitochondria]
   Genes: RIM2 [YBR192W]

43. dihydroxyacetone phosphate transport mitochondrial (DHAPtm)
   Dihydroxyacetone phosphate [mitochondria] → Dihydroxyacetone phosphate [cytosol]

44. dihydrofolate reversible mitochondrial transport (DHFtm)
   7 8 Dihydrofolate [cytosol] ⇌ 7 8 Dihydrofolate [mitochondria]

45. dhnpt mitochondrial transport (DHNPTtm), EC 5.1.99.
   Dihydroneopterin [cytosol] ⇌ Dihydroneopterin [mitochondria]

46. Dihydropteroate mitochondrial transport via diffusion (DHPTtm)
   Dihydropteroate [cytosol] ⇌ Dihydropteroate [mitochondria]

47. D lactate transport mitochondrial (D_LACtm)
   H [cytosol] + D Lactate [cytosol] ⇌ H [mitochondria] + D Lactate [mitochondria]

48. D lactatepyruvate antiport mitochondrial (D_LACt2m)
   D Lactate [cytosol] + Pyruvate [mitochondria] ⇌ Pyruvate [cytosol] + D Lactate [mitochondria]

49. pyruvate mitochondrial transport via proton symport (PYRt2m)
   H [cytosol] + Pyruvate [cytosol] ⇌ H [mitochondria] + Pyruvate [mitochondria]

50. L erythro 4 hydroxyglutamate mitochondrial transport via diffusion (E4HGLUtm)
   L erythro 4 Hydroxyglutamate [cytosol] ⇌ L erythro 4 Hydroxyglutamate [mitochondria]

51. D erythrose 4 phosphate mtiochondrial transport via diffusion (E4Ptm)
   D Erythrose 4 phosphate [cytosol] ⇌ D Erythrose 4 phosphate [mitochondria]

52. ethanol transport to mitochondria diffusion (ETOHtm)
   Ethanol [cytosol] ⇌ Ethanol [mitochondria]

53. fatty acyl ACP mitochondrial transport (FA120ACPtm)
   Dodecanoyl ACP n C120ACP [mitochondria] → Dodecanoyl ACP n C120ACP [cytosol]

54. fatty acyl ACP mitochondrial transport (FA140ACPtm)
   Myristoyl ACP n C140ACP [mitochondria] → Myristoyl ACP n C140ACP [cytosol]

55. fatty acyl ACP mitochondrial transport (FA141ACPtm)
   cis tetradec 7 enoyl acyl carrier protein n C141 [mitochondria] → cis tetradec 7 enoyl acyl carrier protein n C141 [cytosol]

56. fatty acyl ACP mitochondrial transport (FA160ACPtm)
   Palmitoyl ACP n C160ACP [mitochondria] → Palmitoyl ACP n C160ACP [cytosol]

57. fatty acyl ACP mitochondrial transport (FA161ACPtm)
   cis hexadec 9 enoyl acyl carrier protein n C161 [mitochondria] → cis hexadec 9 enoyl acyl carrier protein n C161 [cytosol]

58. fatty acyl ACP mitochondrial transport (FA180ACPtm)
   Octadecanoyl ACP n C180ACP [mitochondria] → Octadecanoyl ACP n C180ACP [cytosol]

59. fatty acyl ACP mitochondrial transport (FA181ACPtm)
   cis octadec 11 enoyl acyl carrier protein n C181 [mitochondria] → cis octadec 11 enoyl acyl carrier protein n C181 [cytosol]

60. fatty acyl ACP mitochondrial transport (FA182ACPtm)
   Octadecynoyl ACP n C182ACP [mitochondria] → Octadecynoyl ACP n C182ACP [cytosol]

61. FADFMN antiport (FADFMNtm)
   FAD [cytosol] + FMN [mitochondria] → FMN [cytosol] + FAD [mitochondria]
   Genes: FLX1 [YIL134W]

62. formate mitochondrial transport (FORtm)
   Formate [mitochondria] → Formate [cytosol]

63. farnesyl diphosphate transport mitochondrial (FRDPtm)
   Farnesyl diphosphate [cytosol] ⇌ Farnesyl diphosphate [mitochondria]

64. glycoaldehyde mitochondrial transport (GCALDtm)
   Glycolaldehyde [cytosol] ⇌ Glycolaldehyde [mitochondria]

65. L glutamate transport into mitochondria via hydroxide ion antiport (GLUt5m)
   L Glutamate [cytosol] + hydroxide ion HO [mitochondria] → hydroxide ion HO [cytosol] + L Glutamate [mitochondria]

66. phosphate transport via hydroxide ion symport mitochondrial (PIt5m)
   Phosphate [cytosol] + hydroxide ion HO [mitochondria] ⇌ hydroxide ion HO [cytosol] + Phosphate [mitochondria]
   Genes: PIC2 [YER053C]

67. Glutamate transport uniporter mitochondrial (GLUt7m)
   L Glutamate [cytosol] → L Glutamate [mitochondria]
   Genes: AGC1 [YPR021C]

68. glycerol 3 phosphate shuttle (GLYC3Ptm)
   Glycerol 3 phosphate [cytosol] → Glycerol 3 phosphate [mitochondria]

69. glycine mitochondrial transport via proton symport (GLYt2m)
   Glycine [cytosol] + H [cytosol] ⇌ Glycine [mitochondria] + H [mitochondria]

70. guanosine mitochondrial transport via proton symport (GSNt2m)
   Guanosine [cytosol] + H [cytosol] ⇌ Guanosine [mitochondria] + H [mitochondria]

71. GTPGDP translocase mitochondrial electroneutral (GTPt2m)
   GTP [cytosol] + H [cytosol] + GDP [mitochondria] → GDP [cytosol] + GTP [mitochondria] + H [mitochondria]
   Genes: GGC1 [YDL198C]

72. guanine mitochondrial transport via diffusion (GUAtm)
   Guanine [cytosol] ⇌ Guanine [mitochondria]

73. H2O transport mitochondrial (H2Otm)
   H2O [cytosol] ⇌ H2O [mitochondria]

74. all trans hexaprenyl diphosphate transport mitochondrial (HEXDPtm)
   all trans Hexaprenyl diphosphate [cytosol] ⇌ all trans Hexaprenyl diphosphate [mitochondria]

75. histidine mitochondrial transport via proton symport (HISt2m)
   H [mitochondria] + L Histidine [mitochondria] ⇌ H [cytosol] + L Histidine [cytosol]

76. Hydroxymethylglutaryl CoA reversible mitochondrial transport (HMGCOAtm)
   Hydroxymethylglutaryl CoA [cytosol] ⇌ Hydroxymethylglutaryl CoA [mitochondria]

77. isoamyl alcohol transport mitochondrial (IAMOHtm)
   Isoamyl alcohol [cytosol] ⇌ Isoamyl alcohol [mitochondria]

78. isobutyl alcohol transport mitochondrial (IBUTOHtm)
   isobutyl alcohol [cytosol] ⇌ isobutyl alcohol [mitochondria]

79. indole 3 acetaldehyde mitochondrial transport via diffusion (ID3ACALDtm)
   Indole 3 acetaldehyde [cytosol] ⇌ Indole 3 acetaldehyde [mitochondria]

80. Isoleucine transport from mitochondria to cytosol (ILEtmi)
   L Isoleucine [mitochondria] → L Isoleucine [cytosol]

81. indole 3 acetate mitochondrial transport via diffusion (IND3ACtm)
   Indole 3 acetate [cytosol] ⇌ Indole 3 acetate [mitochondria]

82. Tryptophol transport mitochondrial (IND3ETHtm)
   Indole 3 ethanol [cytosol] ⇌ Indole 3 ethanol [mitochondria]

83. Isopentenyl diphosphate transport mitochondrial (IPDPtm)
   Isopentenyl diphosphate [cytosol] ⇌ Isopentenyl diphosphate [mitochondria]

84. Lysine mitochondrial transport via proton symport (LYSt2m)
   H [cytosol] + L Lysine [cytosol] ⇌ H [mitochondria] + L Lysine [mitochondria]

85. L lactate transport mitochondrial (L_LACtm)
   H [cytosol] + L Lactate [cytosol] ⇌ H [mitochondria] + L Lactate [mitochondria]

86. methionine mitochondrial transport via proton symport (METt2m)
   H [mitochondria] + L Methionine [mitochondria] ⇌ H [cytosol] + L Methionine [cytosol]

87. NH3 mitochondrial transport (NH4tm)
   Ammonium [cytosol] ⇌ Ammonium [mitochondria]

88. NMN mitochondrial transport via proton symport (NMNt2m)
   H [cytosol] + NMN [cytosol] ⇌ H [mitochondria] + NMN [mitochondria]

89. O2 transport diffusion (O2tm)
   O2 [cytosol] ⇌ O2 [mitochondria]

90. oxaloacetate transport mitochondrial (OAAt2m)
   H [cytosol] + Oxaloacetate [cytosol] → H [mitochondria] + Oxaloacetate [mitochondria]
   Genes: OAC1 [YKL120W]

91. ornithine mitochondrial transport via proton antiport (ORNt3m)
   H [cytosol] + Ornithine [mitochondria] ⇌ Ornithine [cytosol] + H [mitochondria]
   Genes: ORT1 [YOR130C]

92. 2 oxodicarboylate transporter mitochondrial (OXO2Ctm)
   Oxaloglutarate [cytosol] + 2 Oxoglutarate [mitochondria] ⇌ 2 Oxoglutarate [cytosol] + Oxaloglutarate [mitochondria]
   Genes: ODC2 [YOR222W] or ODC1 [YPL134C]

93. Phenylacetaldehyde transport mitochondrial (PACALDtm)
   Phenylacetaldehyde [cytosol] ⇌ Phenylacetaldehyde [mitochondria]

94. panthetheine 4 phosphate reversible mitochondrial transport (PAN4Ptm)
   Pantetheine 4 phosphate [cytosol] ⇌ Pantetheine 4 phosphate [mitochondria]

95. pantothenate mitochondrial transport (PANTtm)
   R Pantoate [cytosol] ⇌ R Pantoate [mitochondria]

96. Adenosine 3 5 bisphosphate mitochondrial transport (PAPtm)
   Adenosine 3 5 bisphosphate [cytosol] ⇌ Adenosine 3 5 bisphosphate [mitochondria]

97. phosphatidate reversible transport mitochondrial yeast specific (PAtm_SC)
   Phosphatidate yeast specific [cytosol] ⇌ Phosphatidate yeast specific [mitochondria]

98. all trans Pentaprenyl diphosphate transport mitochondrial (PENDPtm)
   all trans Pentaprenyl diphosphate [cytosol] ⇌ all trans Pentaprenyl diphosphate [mitochondria]

99. phosphatidylethanolamine mitochondrial transport yeast specific (PEtm_SC)
   phosphatidylethanolamine yeast specific [cytosol] ⇌ phosphatidylethanolamine yeast specific [mitochondria]

100. Phenylalanine mitochondrial transport via proton symport (PHEt2m)
   H [mitochondria] + L Phenylalanine [mitochondria] ⇌ H [cytosol] + L Phenylalanine [cytosol]

101. phosphate transporter mitochondrial (PIt2m)
   H [cytosol] + Phosphate [cytosol] ⇌ H [mitochondria] + Phosphate [mitochondria]
   Genes: MIR1 [YJR077C]

102. protoporphyrinogen IX mitochondrial transport (PPPG9tm)
   Protoporphyrinogen IX [cytosol] ⇌ Protoporphyrinogen IX [mitochondria]

103. L proline transport mitochondrial (PROtm)
   L Proline [cytosol] ⇌ L Proline [mitochondria]

104. PRPP reversible transport mitochondrial (PRPPtm)
   5 Phospho alpha D ribose 1 diphosphate [cytosol] ⇌ 5 Phospho alpha D ribose 1 diphosphate [mitochondria]

105. phosphatidylserine mitochondrial transport yeast specific (PStm_SC)
   phosphatidylserine yeast specific [cytosol] ⇌ phosphatidylserine yeast specific [mitochondria]

106. Quinolinate reversible mitochondrial transport (QULNtm)
   Quinolinate [cytosol] ⇌ Quinolinate [mitochondria]

107. Riboflavin reversible mitochondrial transport (RIBFLVtm)
   Riboflavin [cytosol] ⇌ Riboflavin [mitochondria]

108. serine mitochondrial transport via proton symport (SERt2m)
   H [cytosol] + L Serine [cytosol] ⇌ H [mitochondria] + L Serine [mitochondria]

109. Thiamine diphosphate transport mitochondria (THMPPt2m)
   Thiamine diphosphate [cytosol] → Thiamine diphosphate [mitochondria]
   Genes: TPC1 [YGR096W]

110. threonine mitochondrial transport via proton symport (THRt2m)
   H [cytosol] + L Threonine [cytosol] ⇌ H [mitochondria] + L Threonine [mitochondria]

111. tryptophan mitochondrial transport via proton symport (TRPt2m)
   H [cytosol] + L Tryptophan [cytosol] ⇌ H [mitochondria] + L Tryptophan [mitochondria]

112. tyrosine mitochondrial transport via proton symport (TYRt2m)
   H [cytosol] + L Tyrosine [cytosol] ⇌ H [mitochondria] + L Tyrosine [mitochondria]

113. UTPUMP antiport (UTPtm)
   2 H [cytosol] + UTP [cytosol] + UMP [mitochondria] → UMP [cytosol] + 2 H [mitochondria] + UTP [mitochondria]
   Genes: RIM2 [YBR192W]

114. Valine reversible mitochondrial transport via proton symport (VALt2m)
   H [cytosol] + L Valine [cytosol] ⇌ H [mitochondria] + L Valine [mitochondria]

115. Aspartate glutamate transporter (ASPGLU2m)
   L Glutamate [cytosol] + L Aspartate [mitochondria] → L Aspartate [cytosol] + L Glutamate [mitochondria]
   Genes: AGC1 [YPR021C]

116. aspartate mitochondrial transport via proton symport (ASPt2m)
   L Aspartate [cytosol] + H [cytosol] → L Aspartate [mitochondria] + H [mitochondria]

117. iron II uptake mitochondrial (FE2utm)
   Fe2 [cytosol] → Fe2 [mitochondria]

118. iron II transport (FEtm)
   Fe2 [mitochondria] → Fe2 [cytosol]

119. fumarate reductase cytosolicmitochondrial (FRDcm), EC 1.3.99.1
   Fumarate [cytosol] + FADH2 [mitochondria] → Succinate [cytosol] + FAD [mitochondria]
   Genes: FRD1 [YEL047C]

120. succinate transport mitochondrial (SUCCtm)
   Succinate [cytosol] + Phosphate [mitochondria] → Phosphate [cytosol] + Succinate [mitochondria]
   Genes: DIC1 [YLR348C]

121. succinate fumarate transport mitochondrial (SUCFUMtm)
   Succinate [cytosol] + Fumarate [mitochondria] → Fumarate [cytosol] + Succinate [mitochondria]
   Genes: SFC1 [YJR095W] or DIC1 [YLR348C]